Path2Models BMID000000140882: Glutathione metabolism
Organism: Streptococcus pyogenes serotype M1 (strain ATCC BAA-947 / MGAS5005)
8 reactions and 8 genes.
The model assigns no subsystems; reactions are grouped by the KEGG pathway of their KEGG reaction, so a group may be only a fragment of its pathway. Arrows are two-way because the pipeline did not curate directions.

- H2O + R-S-Cysteinylglycine ⇌ S-alkyl-L-cysteine + glycine in the intracellular. R04951 (EC 3.4.11.1, 3.4.11.2, 3.4.11.23, 3.4.13.-), encoded by M5005_Spy_0949 or M5005_Spy_0793 or M5005_Spy_1271.
- H2O + L-cysteinylglycine ⇌ glycine + L-cysteine zwitterion in the intracellular. L-cysteinylglycine dipeptidase (EC 3.4.11.1, 3.4.11.2, 3.4.11.23, 3.4.13.-, 3.4.13.18, 3.4.13.3), encoded by M5005_Spy_0949 or M5005_Spy_0793 or M5005_Spy_1271.
- hexyl group + R-S-Glutathione ⇌ glutathione + RX in the intracellular. RX:glutathione R-transferase (EC 2.5.1.18), encoded by M5005_Spy_0719.
- hydrogen peroxide + 2 glutathione ⇌ glutathione disulfide(2-) + 2 H2O in the intracellular. glutathione:hydrogen-peroxide oxidoreductase (EC 1.11.1.9), encoded by M5005_Spy_0503 or MetaCyc_GHFC_558_MONOMER.
- H(+) + glutathione disulfide(2-) + NADPH ⇌ NADP(+) + 2 glutathione in the intracellular. glutathione:NADP+ oxidoreductase (EC 1.6.4.2, 1.8.1.7), encoded by M5005_Spy_0627 or MetaCyc_GHFC_683_MONOMER.
- lipid + glutathione disulfide(2-) + 2 H2O ⇌ alkyl hydroperoxide + 2 glutathione in the intracellular. glutathione:lipid-hydroperoxide oxidoreductase (EC 1.11.1.12), encoded by MetaCyc_GHFC_558_MONOMER.
- H(+) + 6-O-phosphono-D-glucono-1,5-lactone + NADPH ⇌ NADP(+) + beta-D-glucose 6-phosphate(2-) in the intracellular. D-glucose-6-phosphate:NADP+ 1-oxidoreductase (EC 1.1.1.49), no gene assigned.
- CO(2) + D-ribulose 5-phosphate(2-) + NADPH ⇌ 6-phosphonatooxy-D-gluconate + NADP(+) in the intracellular. 6-phospho-D-gluconate:NADP+ 2-oxidoreductase (decarboxylating) (EC 1.1.1.-, 1.1.1.44), no gene assigned.

Genes: M5005_Spy_0949, M5005_Spy_0793, M5005_Spy_1271, M5005_Spy_0503, MetaCyc_GHFC_558_MONOMER, M5005_Spy_0719, M5005_Spy_0627, MetaCyc_GHFC_683_MONOMER